One subsystem of AGORA2 Staphylococcus aureus subsp aureus 21252, a genome-scale metabolic model of Staphylococcus aureus subsp aureus 21252, version 2.01: 3 reactions and 1 gene.

- H2O + 1D-myo-inositol 1-phosphate(2-) → myo-inositol + phosphate in the cytosol. Myo-Inositol 1-Phosphatase (EC 3.1.3.25), encoded by SA21252_RS07730.
- H2O + 1D-myo-inositol 3-phosphate(2-) → myo-inositol + phosphate in the cytosol. Myo-Inositol 3-Phosphatase (EC 3.1.3.25), encoded by SA21252_RS07730.
- H2O + 1D-myo-inositol 4-phosphate(2-) → myo-inositol + phosphate in the cytosol. Myo-Inositol 4-Phosphatase (EC 3.1.3.25), encoded by SA21252_RS07730.

Subsystem: Inositol phosphate metabolism